Cardiolipin Biosynthesis CL(16:0/16:0/22:5(7Z,10Z,13Z,16Z,19Z)/22:6(4Z,7Z,10Z,13Z,16Z,19Z)) (SMP0092514, PW093535)

Organism: Rattus norvegicus
Category: Metabolic

Description:
Cardiolipin (CL) is an important component of the inner mitochondrial membrane where it constitutes about 20% of the total lipid composition. It is essential for the optimal function of numerous enzymes that are involved in mitochondrial energy metabolism (Wikipedia). Cardiolipin biosynthesis occurs mainly in the mitochondria, but there also exists an alternative synthesis route for CDP-diacylglycerol that takes place in the endoplasmic reticulum. This second route may supplement this pathway. All membrane-localized enzymes are coloured dark green in the image. First, dihydroxyacetone phosphate (or glycerone phosphate) from glycolysis is used by the cytosolic enzyme glycerol-3-phosphate dehydrogenase [NAD(+)] to synthesize sn-glycerol 3-phosphate. Second, the mitochondrial outer membrane enzyme glycerol-3-phosphate acyltransferase esterifies an acyl-group to the sn-1 position of sn-glycerol 3-phosphate to form 1-acyl-sn-glycerol 3-phosphate (lysophosphatidic acid or LPA). Third, the enzyme 1-acyl-sn-glycerol-3-phosphate acyltransferase converts LPA into phosphatidic acid (PA or 1,2-diacyl-sn-glycerol 3-phosphate) by esterifying an acyl-group to the sn-2 position of the glycerol backbone. PA is then transferred to the inner mitochondrial membrane to continue cardiolipin synthesis. Fourth, magnesium-dependent phosphatidate cytidylyltransferase catalyzes the conversion of PA into CDP-diacylglycerol. Fifth, CDP-diacylglycerol--glycerol-3-phosphate 3-phosphatidyltransferase synthesizes phosphatidylglycerophosphate (PGP). Sixth, phosphatidylglycerophosphatase and protein-tyrosine phosphatase dephosphorylates PGP to form phosphatidylglycerol (PG). Last, cardiolipin synthase catalyzes the synthesis of cardiolipin by transferring a phosphatidyl group from a second CDP-diacylglycerol to PG. It requires a divalent metal cation cofactor.

Reactions and transport:
1. NADH + Dihydroxyacetone phosphate + Hydrogen Ion => NAD + Glycerol 3-phosphate; catalyst: Glycerol-3-phosphate dehydrogenase [NAD(+)], cytoplasmic (Gpd1l)
2. Palmityl-CoA + Glycerol 3-phosphate => Coenzyme A + LPA(16:0/0:0); catalyst: Glycerol-3-phosphate acyltransferase 2, mitochondrial (Gpat2)
3. Palmityl-CoA + LPA(16:0/0:0) => Coenzyme A + PA(16:0/16:0); catalyst: 1-acylglycerol-3-phosphate O-acyltransferase 1
4. Transport: PA(16:0/16:0) [Mitochondrial Outer Membrane] => PA(16:0/16:0) [Mitochondrial Inner Membrane]
5. Cytidine triphosphate + PA(16:0/16:0) => Pyrophosphate + CDP-DG(16:0/16:0); catalyst: Phosphatidate cytidylyltransferase (Cds2); EC 2.7.7.41
6. Glycerol 3-phosphate + CDP-DG(16:0/16:0) => Cytidine monophosphate + PGP(16:0/16:0); catalyst: CDP-diacylglycerol--glycerol-3-phosphate 3-phosphatidyltransferase (Pgs1); EC 2.7.8.5
7. Water + PGP(16:0/16:0) => PG(16:0/16:0) + Phosphate; catalyst: Phosphatidylglycerophosphatase and protein-tyrosine phosphatase 1 (Ptpmt1)
8. PG(16:0/16:0) + CDP-DG(22:5(7Z,10Z,13Z,16Z,19Z)/22:6(4Z,7Z,10Z,13Z,16Z,19Z)) => Cytidine monophosphate + CL(16:0/16:0/22:5(7Z,10Z,13Z,16Z,19Z)/22:6(4Z,7Z,10Z,13Z,16Z,19Z)); catalyst: Cardiolipin synthase (CMP-forming) (Crls1)

Linked pathways:
Glycolysis via Dihydroxyacetone phosphate

Proteins:
Phosphatidate cytidylyltransferase (Cds2, G3V8W2); Phosphatidylglycerophosphatase and protein-tyrosine phosphatase 1 (Ptpmt1, G3V7B6); CDP-diacylglycerol--glycerol-3-phosphate 3-phosphatidyltransferase (Pgs1, D4A5W8); Cardiolipin synthase (CMP-forming) (Crls1, Q5U2V5); Glycerol-3-phosphate dehydrogenase [NAD(+)] (Gpd1l, D3ZAP9); Glycerol-3-phosphate acyltransferase 2, mitochondrial (Gpat2, D3ZI76); 1-acylglycerol-3-phosphate O-acyltransferase 1

Metabolites:
CDP-DG(16:0/16:0); CDP-DG(22:5(7Z,10Z,13Z,16Z,19Z)/22:6(4Z,7Z,10Z,13Z,16Z,19Z)); CL(16:0/16:0/22:5(7Z,10Z,13Z,16Z,19Z)/22:6(4Z,7Z,10Z,13Z,16Z,19Z)); Coenzyme A; Cytidine monophosphate; Cytidine triphosphate; Dihydroxyacetone phosphate; Glycerol 3-phosphate; Hydrogen Ion; LPA(16:0/0:0); NAD; NADH; PA(16:0/16:0); PG(16:0/16:0); PGP(16:0/16:0); Palmityl-CoA; Phosphate; Pyrophosphate; Water